# Tyrosine metabolism - Flavobacterium psychrophilum FPG101
KEGG pathway fpy00350
Organism: Flavobacterium psychrophilum FPG101 (Prokaryotes > Bacteria > Bacteroidota > Flavobacterium)
Projected from a reference pathway through KEGG orthologs, so not all of it need apply to this organism.
Class: Metabolism > Amino acid metabolism

[Tyrosine degradation, tyrosine => homogentisate (module M00044, partly present)]
Step 1: L-Tyrosine <=> 3-(4-Hydroxyphenyl)pyruvate. L-Tyrosine + 2-Oxoglutarate <=> 3-(4-Hydroxyphenyl)pyruvate + L-Glutamate (R00734, EC 2.6.1.1, 2.6.1.9). Catalysed by aspartate aminotransferase: FPG101_02250, FPG101_05450; histidinol-phosphate aminotransferase: FPG101_06695.
Step 2: 3-(4-Hydroxyphenyl)pyruvate => Homogentisate. 3-(4-Hydroxyphenyl)pyruvate + Oxygen <=> Homogentisate + CO2 (R02521, EC 1.13.11.27). Catalysed by 4-hydroxyphenylpyruvate dioxygenase: FPG101_01285.
Step 3: Homogentisate => 4-Maleylacetoacetate. Homogentisate + Oxygen <=> 4-Maleylacetoacetate (R02519, EC 1.13.11.5). Catalysed by homogentisate 1,2-dioxygenase: FPG101_01280.
Step 4: 4-Maleylacetoacetate => 4-Fumarylacetoacetate. Reaction R03181. No gene is listed for this step.
Step 5: 4-Fumarylacetoacetate => Acetoacetate + Fumarate. Acetoacetate + Fumarate <=> 4-Fumarylacetoacetate + H2O (R01364, EC 3.7.1.2). Catalysed by fumarylacetoacetase: FPG101_08155.
